Ubiquinone and other terpenoid-quinone biosynthesis in Gardnerella vaginalis JCP8070
Subsystem of 1261065.4 (emmamglass/bacterialvaginosis_interactions), a genome-scale metabolic model of Gardnerella vaginalis JCP8070. It holds 7 reactions and 4 genes.
The model file names no subsystems; reactions are grouped by the subsystem or pathway that their identifiers have in BiGG, VMH, KEGG or MetaCyc, so a group may be only a fragment of its pathway.
Gene identifiers with a prefix, such as gvh:HMPREF9231_0993, appear to be sequence matches in KEGG and can belong to other species.

reaction | equation | compartment | EC | gene rule | PMID
rxn04673 | 1-4-Dihydroxy-2-naphthoate + Phytyl diphosphate => Demethylphylloquinone + PPi + CO2 + 2 H+ | cytosol | 2.5.1.- | gvh:HMPREF9231_0993 | -
rxn04674 | S-Adenosyl-L-methionine + Demethylphylloquinone => Vitamin K1 + S-Adenosyl-homocysteine + H+ | cytosol | 2.1.1.163 | limn:HKT17_03515 | -
R08774 | 2-Polyprenyl-6-methoxy-1,4-benzoquinone + S-Adenosyl-L-methionine <=> 2-Polyprenyl-3-methyl-6-methoxy-1,4-benzoquinone + S-Adenosyl-homocysteine + H+ | cytosol | 2.1.1.201 | limn:HKT17_03515 | -
S-Adenosyl-L-Methione:Demethylmenaquinone Methyltransferase | S-Adenosyl-L-methionine + 2dmmq7 <=> mql7 + S-Adenosyl-homocysteine + H+ | cytosol | 2.1.1.163 | limn:HKT17_03515 | -
S-adenosyl-L-methione:demethylmenaquinol methyltransferase | Demethylmenaquinol + S-Adenosyl-L-methionine <=> Menaquinol + S-Adenosyl-homocysteine + H+ | cytosol | 2.1.1.163 | limn:HKT17_03515 | -
rxn03397_c | 2-Octaprenyl-6-methoxy-1,4-benzoquinone + S-Adenosyl-L-methionine => 2-Octaprenyl-3-methyl-6-methoxy-1,4-benzoquinone + S-Adenosyl-homocysteine + H+ | cytosol | 2.1.1.201 | limn:HKT17_03515 | -
Tyrosine Transaminase | L-Tyrosine + 2-Oxoglutarate <=> p-hydroxyphenylpyruvate + L-Glutamate | cytosol | 2.6.1.1, 2.6.1.5, 2.6.1.57 | gvg:HMPREF0421_21299 or gvg:HMPREF0421_20325 | -